Organism: Homo sapiens
Category: Metabolite Pathway / Metabolic

Description:
A triglyceride (TG, triacylglycerol, TAG, or triacylglyceride) is an ester derived from glycerol and three fatty acids. Triglycerides are the main constituents of body fat in humans and other animals, as well as vegetable fat. They are also present in the blood to enable the bidirectional transference of adipose fat and blood glucose from the liver, and are a major component of human skin oils. (Wikipedia) De novo biosynthesis of triglycerides is also known as the phosphatidic acid pathway, and it is mainly associated with the liver and adipose tissue. All membrane-localized enzymes are coloured dark green in the image. First, dihydroxyacetone phosphate (or glycerone phosphate) from glycolysis is used by the cytosolic enzyme glycerol-3-phosphate dehydrogenase [NAD(+)] to synthesize sn-glycerol 3-phosphate. Second, the mitochondrial outer membrane enzyme glycerol-3-phosphate acyltransferase esterifies an acyl-group to the sn-1 position of sn-glycerol 3-phosphate to form 1-acyl-sn-glycerol 3-phosphate (lysophosphatidic acid or LPA). The next three steps are localized to the endoplasmic reticulum membrane. The enzyme 1-acyl-sn-glycerol-3-phosphate acyltransferase converts LPA into phosphatidic acid (1,2-diacyl-sn-glycerol 3-phosphate) by esterifying an acyl-group to the sn-2 position of the glycerol backbone. Next, magnesium-dependent phosphatidate phosphatase catalyzes the conversion of phosphatidic acid into diacylglycerol. Last, the enzyme diacylglycerol O-acyltransferase synthesizes triacylglycerol from diacylglycerol and a fatty acyl-CoA.

Proteins:
Glycerol-3-phosphate acyltransferase 1, mitochondrial (GPAM, Q9HCL2); Glycerol-3-phosphate dehydrogenase [NAD(+)], cytoplasmic (GPD1, P21695); 1-acyl-sn-glycerol-3-phosphate acyltransferase alpha (AGPAT1, Q99943); Diacylglycerol O-acyltransferase 1 (DGAT1, O75907); Phosphatidate phosphatase LPIN1 (LPIN1, Q14693)

Metabolites:
Coenzyme A; DG(18:0/18:3(6Z,9Z,12Z)/0:0); Dihydroxyacetone phosphate; Glycerol 3-phosphate; Hydrogen Ion; LPA(18:0/0:0); Myristoleoyl-CoA; NAD; NADH; PA(18:0/18:3(6Z,9Z,12Z)); Phosphate; Stearoyl-CoA; TG(18:0/18:3(6Z,9Z,12Z)/14:1(9Z)); Water; gamma-Linolenoyl-CoA

Reactions and transport:
1. NADH + Dihydroxyacetone phosphate + Hydrogen Ion => NAD + Glycerol 3-phosphate; catalyst: Glycerol-3-phosphate dehydrogenase [NAD(+)], cytoplasmic (GPD1)
2. Stearoyl-CoA + Glycerol 3-phosphate => Coenzyme A + LPA(18:0/0:0); catalyst: Glycerol-3-phosphate acyltransferase 1, mitochondrial (GPAM)
3. LPA(18:0/0:0) + gamma-Linolenoyl-CoA => Coenzyme A + PA(18:0/18:3(6Z,9Z,12Z)); catalyst: 1-acyl-sn-glycerol-3-phosphate acyltransferase alpha (AGPAT1)
4. PA(18:0/18:3(6Z,9Z,12Z)) + Water => DG(18:0/18:3(6Z,9Z,12Z)/0:0) + Phosphate; catalyst: Phosphatidate phosphatase LPIN1 (LPIN1)
5. DG(18:0/18:3(6Z,9Z,12Z)/0:0) + Myristoleoyl-CoA => Coenzyme A + TG(18:0/18:3(6Z,9Z,12Z)/14:1(9Z)); catalyst: Diacylglycerol O-acyltransferase 1 (DGAT1)

Linked pathways:
Glycolysis via Dihydroxyacetone phosphate

References:
PMID 18238778, PMID 21873652, PMID 16214399, PMID 8944226, PMID 24549054, PMID 7772607, PMID 14702039, PMID 17974005

Pathway: De Novo Triacylglycerol Biosynthesis TG(18:0/18:3(6Z,9Z,12Z)/14:1(9Z)) (SMP0018604, PW019479)